M_xanthus_V4_efflux_P_B_subtilis (BondonMickael/M_xanthus-E_coli-Predation): Streptomycin biosynthesis
Organism: an organism or community that the file does not name
7 reactions and 8 genes.
The model file names no subsystems; reactions are grouped by the subsystem or pathway that their identifiers have in BiGG, VMH, KEGG or MetaCyc, so a group may be only a fragment of its pathway.

- TTP + Glucose-1-phosphate <=> dTDPglucose + PPi in the cytosol. dTTP:alpha-D-glucose-1-phosphate thymidylyltransferase (EC 2.7.7.24), encoded by MXAN_4611.
- dTDPglucose => dTDP-4-oxo-6-deoxy-D-glucose + H2O in the cytosol. dTDPglucose 4,6-hydro-lyase (EC 4.2.1.46), encoded by MXAN_4613.
- dTDP-4-oxo-6-deoxy-D-glucose <=> dTDP-4-oxo-L-rhamnose in the cytosol. dTDP-4-dehydro-6-deoxy-D-glucose 3,5-epimerase (EC 5.1.3.13), encoded by MXAN_4610.
- dTDP-rhamnose + NADP <=> dTDP-4-oxo-L-rhamnose + H+ + NADPH in the cytosol. dTDP-6-deoxy-L-mannose:NADP+ 4-oxidoreductase (EC 1.1.1.133), encoded by MXAN_4612.
- ATP + D-Glucose => ADP + D-glucose-6-phosphate + H+ in the cytosol. ATP:D-glucose 6-phosphotransferase (EC 2.7.1.2, 2.7.1.1), encoded by MXAN_6497 and MXAN_1039.
- D-glucose-6-phosphate <=> Inositol 3-phosphate in the cytosol. 1D-myo-inositol-3-phosphate lyase (isomerizing) (EC 5.5.1.4), encoded by MXAN_0452.
- H2O + Inositol 3-phosphate => L-Inositol + Phosphate in the cytosol. 1D-myo-Inositol 3-phosphate phosphohydrolase [c] (EC 3.1.3.25), encoded by MXAN_1914.